Histidine metabolism in an organism or community that the file does not name
Subsystem of iGD1575 (diCenzo-GC/Tn-Core), a genome-scale metabolic model of an organism or community that the file does not name. It holds 15 reactions and 23 genes.
The model file names no subsystems; reactions are grouped by the subsystem or pathway that their identifiers have in BiGG, VMH, KEGG or MetaCyc, so a group may be only a fragment of its pathway.

reaction | equation | compartment | EC | gene rule | PMID
4-imidazolone-5-propanoate amidohydrolase | H2O + 4-Imidazolone-5-propanoate → N-Formimino-L-glutamate | cytosol | 3.5.2.7 | smb21166 | -
N-Formimino-L-glutamate iminohydrolase | H2O + N-Formimino-L-glutamate ⇌ N-Formyl-L-glutamate + NH3 | cytosol | 3.5.3.13 | smc00673 | -
N-Formyl-L-glutamate amidohydrolase | H2O + N-Formyl-L-glutamate ⇌ Formate + L-Glutamate | cytosol | 3.5.1.68 | smb21164 | -
5-Amino-2-oxopentanoate:2-oxoglutarate aminotransferase | 2-Oxoglutarate + L-histidinol-phosphate ⇌ L-Glutamate + imidazole acetol-phosphate | cytosol | 2.6.1.9 | smc03885 and (smc02393 or smc00710 or sma0387) | -
4,5-Dihydro-4-oxo-5-imidazolepropanoate hydro-lyase | 4-Imidazolone-5-propanoate ⇌ H2O + Urocanate | cytosol | 4.2.1.49 | smb21163 | -
1-(5-Phospho-D-ribosyl)-ATP:pyrophosphate phosphoribosyl-transferase | ATP + PRPP → PPi + Phosphoribosyl-ATP | cytosol | 2.4.2.17 | smc00917 and smc00918 | -
Phosphoribosyl-ATP pyrophosphohydrolase | H2O + Phosphoribosyl-ATP → PPi + Phosphoribosyl-AMP | cytosol | 3.6.1.31 | smc02568 and smc01004 | -
1-(5-phospho-D-ribosyl)-AMP 1,6-hydrolase | H2O + Phosphoribosyl-AMP ⇌ phosphoribosylformiminoaicar-phosphate | cytosol | 3.5.4.19 | smc02568 and smc01004 | -
N-(5'-Phospho-D-ribosylformimino)-5-amino-1- | phosphoribosylformiminoaicar-phosphate ⇌ phosphoribulosylformimino-AICAR-phosphate | cytosol | 5.3.1.16 | smc02570 | -
Imidazole-glycerol-3-phosphate synthase | L-Glutamine + phosphoribulosylformimino-AICAR-phosphate → H+ + L-Glutamate + AICAR + D-erythro-imidazol-glycerol-phosphate | cytosol | 2.4.2.-, 4.1.3.-, 4.3.2.10 | smc02569 and smc02572 | -
D-erythro-1-(Imidazol-4-yl)glycerol 3-phosphate hydro-lyase | D-erythro-imidazol-glycerol-phosphate → H2O + imidazole acetol-phosphate | cytosol | 4.2.1.19 | smc02574 | -
L-Histidinol-phosphate phosphohydrolase | H2O + L-histidinol-phosphate → H+ + Phosphate + L-Histidinol | cytosol | 3.1.3.15 | sma0483 or smc04042 | -
L-Histidinol:NAD+ oxidoreductase | NAD + L-Histidinol ⇌ H+ + NADH + L-Histidinal | cytosol | 1.1.1.23 | sma0398 or smc02307 | -
L-Histidinal:NAD+ oxidoreductase | H2O + NAD + L-Histidinal → 2 H+ + NADH + L-Histidine | cytosol | 1.1.1.23 | sma0398 or smc02307 | -
L-Histidine ammonia-lyase | L-Histidine → NH3 + Urocanate | cytosol | 4.3.1.3 | smb21165 or smc00669 or sma0306 | -

Genes: smb21164, smc02568, smc01004, smc02570, smb21166, smc03885, smc02393, smc00710, sma0387, sma0398, smc02307, smc00673, smc02574, smb21163, smb21165, smc00669, sma0306, smc00917, smc00918, smc02569, smc02572, sma0483, smc04042